Riboflavin metabolism in an organism or community that the file does not name
Subsystem of 2014_5_22_model (marichards/methanococcus), a genome-scale metabolic model of an organism or community that the file does not name. It holds 9 reactions and 4 genes.
The model file names no subsystems; reactions are grouped by the subsystem or pathway that their identifiers have in BiGG, VMH, KEGG or MetaCyc, so a group may be only a fragment of its pathway.

reaction | equation | compartment | EC | gene rule | PMID
rxn02474_c0: 5-amino-6-(5-phosphoribitylamino)uracil:NADP+ 1'-oxidoreductase | NADP + 5-Amino-6-5-phosphoribitylaminouracil <=> H + NADPH + 5-Amino-6-5-phosphoribosylaminouracil | cytosol | 1.1.1.193 | mmp1348 | -
rxn05040_c0: 3,4-Dihydroxy-2-butanone 4-phosphate synthase | D-Ribulose5-phosphate => H + Formate + 3-4-dihydroxy-2-butanone4-phosphate | cytosol | 4.1.99.12 | mmp0183 | -
rxn03080_c0: 6,7-Dimethyl-8-(1-D-ribityl)lumazine:6,7-dimethyl-8-(1-D-ribityl) | 4-1-D-Ribitylamino-5-aminouracil + 3-4-dihydroxy-2-butanone4-phosphate <=> H + 2 H2O + Phosphate + 6-7-Dimethyl-8-1-D-ribityllumazine | cytosol | 2.5.1.78 | mmp0050 | -
rxn00048_c0: 6,7-Dimethyl-8-(1-D-ribityl)lumazine:6,7-dimethyl-8-(1-D-ribityl) | 2 6-7-Dimethyl-8-1-D-ribityllumazine => 4-1-D-Ribitylamino-5-aminouracil + Riboflavin | cytosol | 2.5.1.9 | mmp0180 | -
rxn00392_c0: ATP:riboflavin 5'-phosphotransferase | Riboflavin + ATP => ADP + FMN | cytosol | 2.7.1.26 | - | -
rxn00122_c0: ATP:FMN adenylyltransferase | ATP + FMN => PPi + FAD | cytosol | 2.7.7.2 | - | -
rxn00300_c0: GTP 7,8-8,9-dihydrolase (pyrophosphate-forming) | 3 H2O + GTP => H + Formate + PPi + 2_5-Diamino-6-5'-phosphoribosylamino-4-pyrimidineone | cytosol | 3.5.4.25 | mmp0183 | -
rxn02475_c0: 2,5-Diamino-6-hydroxy-4-(5-phosphoribosylamino)-pyrimidine | H + H2O + 2_5-Diamino-6-5'-phosphoribosylamino-4-pyrimidineone => NH3 + 5-Amino-6-5-phosphoribosylaminouracil | cytosol | 3.5.4.26 | mmp1348 | -
rxn05039_c0: pyrimidine phosphatase | H2O + 5-Amino-6-5-phosphoribitylaminouracil => H + Phosphate + 4-1-D-Ribitylamino-5-aminouracil | cytosol | 3.1.3.-, 3.1.3.104 | - | -

Genes: mmp0180, mmp1348, mmp0050, mmp0183